One subsystem of MGYG000311145.gff (ParkinsonLab/ChickenGIT_modeling), a genome-scale metabolic model of an organism or community that the file does not name: 26 reactions and 3 genes.

1. Glycerol:NAD+ oxidoreductase, EC 1.1.1.21, 1.1.1.139
   NAD + Glycerol <=> H+ + NADH + D-Glyceraldehyde  (cytosol)
   Genes: MGYG000311145_19_11470_12654 or MGYG000311145_28_4195_4857

2. Glycerol:NADP+ oxidoreductase, EC 1.1.1.2
   NADP + Glycerol <=> H+ + NADPH + D-Glyceraldehyde  (cytosol)
   Genes: MGYG000311145_19_11527_12654 or MGYG000311145_28_4195_4857

3. Xylitol:NADP+ oxidoreductase, EC 1.1.1.21, 1.1.1.139
   NADP + Xylitol <=> H+ + NADPH + Xylose  (cytosol)
   Genes: MGYG000311145_28_4195_4857

4. L-Arabitol:NAD+ 1-oxidoreductase, EC 1.1.1.21, 1.1.1.139
   NAD + L-Lyxitol <=> H+ + NADH + L-Arabinose  (cytosol)
   Genes: MGYG000311145_28_4195_4857

5. L-Arabitol:NADP+ 1-oxidoreductase, EC 1.1.1.21, 1.1.1.139
   NADP + L-Lyxitol <=> H+ + NADPH + L-Arabinose  (cytosol)
   Genes: MGYG000311145_28_4195_4857

6. D-Glucitol:NADP+ 1-oxidoreductase, EC 1.1.1.21, 1.1.1.139
   NADP + Sorbitol <=> H+ + NADPH + D-Glucose  (cytosol)
   Genes: MGYG000311145_28_4195_4857

7. Propane-1,2-diol:NAD+ 1-oxidoreductase, EC 1.1.1.21, 1.1.1.139
   NADP + 1,2-Propanediol <=> H+ + NADPH + Lactaldehyde  (cytosol)
   Genes: MGYG000311145_28_4195_4857

8. Lactaldehyde:NAD+ 1-oxidoreductase, EC 1.1.1.21, 1.1.1.139
   NAD + Lactaldehyde <=> H+ + 2-Oxopropanal + NADH  (cytosol)
   Genes: MGYG000311145_28_4195_4857

9. (R)-Lactaldehyde:NAD+ oxidoreductase, EC 1.1.1.21, 1.1.1.139
   NAD + D-Lactaldehyde <=> H+ + 2-Oxopropanal + NADH  (cytosol)
   Genes: MGYG000311145_28_4195_4857

10. Lactaldehyde:NAD+ 1-oxidoreductase, EC 1.1.1.21, 1.1.1.139
   NAD + L-Lactaldehyde <=> H+ + 2-Oxopropanal + NADH  (cytosol)
   Genes: MGYG000311145_28_4195_4857

11. Alditol:NAD+ 1-oxidoreductase, EC 1.1.1.21, 1.1.1.139
   NAD + Alditol <=> H+ + NADH + Aldose  (cytosol)
   Genes: MGYG000311145_28_4195_4857

12. Alditol:NADP+ 1-oxidoreductase, EC 1.1.1.21, 1.1.1.139
   NADP + Alditol <=> H+ + NADPH + Aldose  (cytosol)
   Genes: MGYG000311145_28_4195_4857

13. galactitol:NAD+ 1-oxidoreductase, EC 1.1.1.21, 1.1.1.139
   H+ + NADH + Galactose <=> NAD + Dulcose  (cytosol)
   Genes: MGYG000311145_28_4195_4857

14. galactitol:NADP+ 1-oxidoreductase, EC 1.1.1.21, 1.1.1.139
   H+ + NADPH + Galactose <=> NADP + Dulcose  (cytosol)
   Genes: MGYG000311145_28_4195_4857

15. galactitol:NAD+ 1-oxidoreductase, EC 1.1.1.21, 1.1.1.139
   H+ + NADH + beta D-Galactose <=> NAD + Dulcose  (cytosol)
   Genes: MGYG000311145_28_4195_4857

16. galactitol:NAD+ 1-oxidoreductase, EC 1.1.1.21, 1.1.1.139
   H+ + NADH + alpha-D-Galactose <=> NAD + Dulcose  (cytosol)
   Genes: MGYG000311145_28_4195_4857

17. galactitol:NADP+ 1-oxidoreductase, EC 1.1.1.21, 1.1.1.139
   H+ + NADPH + beta D-Galactose <=> NADP + Dulcose  (cytosol)
   Genes: MGYG000311145_28_4195_4857

18. galactitol:NADP+ 1-oxidoreductase, EC 1.1.1.21, 1.1.1.139
   H+ + NADPH + alpha-D-Galactose <=> NADP + Dulcose  (cytosol)
   Genes: MGYG000311145_28_4195_4857

19. xylitol:NADP+ oxidoreductase, EC 1.1.1.21, 1.1.1.139
   NADP + Xylitol <=> H+ + NADPH + alpha-D-Xylose  (cytosol)
   Genes: MGYG000311145_28_4195_4857

20. xylitol:NADP+ oxidoreductase, EC 1.1.1.21, 1.1.1.139
   NADP + Xylitol <=> H+ + NADPH + beta-D-Xylose  (cytosol)
   Genes: MGYG000311145_28_4195_4857

21. L-Arabitol:NAD+ 1-oxidoreductase, EC 1.1.1.21, 1.1.1.139
   NAD + L-Lyxitol <=> H+ + NADH + beta-L-Arabinose  (cytosol)
   Genes: MGYG000311145_28_4195_4857

22. L-Arabitol:NADP+ 1-oxidoreductase, EC 1.1.1.21, 1.1.1.139
   NADP + L-Lyxitol <=> H+ + NADPH + beta-L-Arabinose  (cytosol)
   Genes: MGYG000311145_28_4195_4857

23. L-Arabitol:NAD+ 1-oxidoreductase, EC 1.1.1.21, 1.1.1.139
   NAD + L-Lyxitol <=> H+ + NADH + alpha-L-Arabinose  (cytosol)
   Genes: MGYG000311145_28_4195_4857

24. L-Arabitol:NADP+ 1-oxidoreductase, EC 1.1.1.21, 1.1.1.139
   NADP + L-Lyxitol <=> H+ + NADPH + alpha-L-Arabinose  (cytosol)
   Genes: MGYG000311145_28_4195_4857

25. Propane-1,2-diol:NAD+ 1-oxidoreductase, EC 1.1.1.21, 1.1.1.139
   NADP + (2S)-propane-1,2-diol <=> H+ + NADPH + L-Lactaldehyde  (cytosol)
   Genes: MGYG000311145_28_4195_4857

26. Propane-1,2-diol:NAD+ 1-oxidoreductase, EC 1.1.1.21, 1.1.1.139
   NADP + (R)-1,2-Propanediol <=> H+ + NADPH + D-Lactaldehyde  (cytosol)
   Genes: MGYG000311145_28_4195_4857

Subsystem: methylglyoxal degradation III